Terpenoid backbone biosynthesis in Pseudomonas stutzeri SDM LAC
Subsystem of AGORA2 Pseudomonas stutzeri SDM LAC, a genome-scale metabolic model of Pseudomonas stutzeri SDM LAC, version 2.01. It holds 17 reactions and 9 genes.
Reactions are grouped by the subsystem they have in other AGORA2 strains.

- Glyceraldehyde 3-phosphate + H+ + Pyruvate => CO2 + 1-deoxy-D-xylulose 5-phosphate in the cytoplasm. 1-deoxy-D-xylulose 5-phosphate synthase (EC 4.1.3.37), encoded by 1109445.3.1118.peg.
- 1-deoxy-D-xylulose 5-phosphate + H+ + NADPH <=> 2-C-methyl-D-erythritol 4-phosphate + NADP+ in the cytoplasm. 1-deoxy-D-xylulose reductoisomerase, reversible (EC 1.1.1.267), encoded by PSTU_RS0117870.
- 2-C-methyl-D-erythritol 4-phosphate + CTP + H+ => 4-(cytidine 5-diphospho)-2-C-methyl-D-erythritol + Diphosphate in the cytoplasm. 2-C-methyl-D-erythritol 4-phosphate cytidylyltransferase (EC 2.7.7.60), encoded by PSTU_RS0117955.
- 4-(cytidine 5-diphospho)-2-C-methyl-D-erythritol + ATP => 2-phospho-4-(cytidine 5-diphospho)-2-C-methyl-D-erythritol + ADP + H+ in the cytoplasm. 4-(cytidine 5-diphospho)-2-C-methyl-D-erythritol kinase (EC 2.7.1.148), encoded by PSTU_RS0114735.
- 2-phospho-4-(cytidine 5-diphospho)-2-C-methyl-D-erythritol => 2-C-methyl-D-erythritol 2,4-cyclodiphosphate + CMP in the cytoplasm. 2-C-methyl-D-erythritol 2,4-cyclodiphosphate synthase (EC 4.6.1.12), encoded by PSTU_RS0118000.
- 2-C-methyl-D-erythritol 2,4-cyclodiphosphate + NADH => 1-hydroxy-2-methyl-2-(E)-butenyl 4-diphosphate + H2O + NAD+ in the cytoplasm. 2C-methyl-D-erythritol 2,4 cyclodiphosphate dehydratase (EC 1.17.7.1), encoded by PSTU_RS0110880.
- 1-hydroxy-2-methyl-2-(E)-butenyl 4-diphosphate + H+ + NADH => Dimethylallyl diphosphate + H2O + NAD+ in the cytoplasm. 1-hydroxy-2-methyl-2-(E)-butenyl 4-diphosphate reductase (dmpp) (EC 1.17.1.2), encoded by PSTU_RS0103850.
- 1-hydroxy-2-methyl-2-(E)-butenyl 4-diphosphate + H+ + NADPH <=> Dimethylallyl diphosphate + H2O + NADP+ in the cytoplasm. 4-hydroxy-3-methylbut-2-enyl diphosphate reductase (NADP), reversible (EC 1.17.1.2), encoded by PSTU_RS0103850.
- 1-hydroxy-2-methyl-2-(E)-butenyl 4-diphosphate + H+ + NADH => H2O + Isopentenyl diphosphate + NAD+ in the cytoplasm. 1-hydroxy-2-methyl-2-(E)-butenyl 4-diphosphate reductase (ipdp) (EC 1.17.1.2), encoded by PSTU_RS0103850.
- all-trans-Heptaprenyl diphosphate + Isopentenyl diphosphate => all-trans-Octaprenyl diphosphate + Diphosphate in the cytoplasm. all-trans-Heptaprenyltransferase (EC 2.5.1.90), no gene assigned.
- all-trans-Hexaprenyl diphosphate + Isopentenyl diphosphate => all-trans-Heptaprenyl diphosphate + Diphosphate in the cytoplasm. trans-hexaprenyltranstransferase (EC 2.5.1.30), no gene assigned.
- Farnesyl diphosphate + 3 Isopentenyl diphosphate => all-trans-Hexaprenyl diphosphate + 3 Diphosphate in the cytoplasm. Hexaprenyl-pyrophosphate-synthase (EC 2.5.1.83), no gene assigned.
- 1-hydroxy-2-methyl-2-(E)-butenyl 4-diphosphate + H+ + NADPH => H2O + Isopentenyl diphosphate + NADP+ in the cytoplasm. isopentenyl-diphosphateNAD(P)+ oxidoreductase (EC 1.17.1.2), encoded by PSTU_RS0103850.
- 2 2-trans,6-trans,10-trans-geranylgeranyl diphosphate(3-) <=> Prephytoene diphosphate + Diphosphate in the cytoplasm. geranylgeranyltransferase (EC 2.5.1.32), encoded by PSTU_RS0104675.
- Prephytoene diphosphate <=> Phytoene + Diphosphate in the cytoplasm. geranylgeranyltransferase (EC 2.5.1.32), encoded by PSTU_RS0104675.
- Prephytoene diphosphate <=> 15-cis-Phytoene + Diphosphate in the cytoplasm. geranylgeranyltransferase (EC 2.5.1.32), encoded by PSTU_RS0104675.
- 4-hydroxybenzoate + all-trans-Nonaprenyl diphosphate; solanesyl diphosphate <=> Nonaprenyl-4-hydroxybenzoate + Diphosphate in the cytoplasm. solanesyl-diphosphate:4-hydroxybenzoate nonaprenyltransferase, encoded by PSTU_RS0114250.